ubiquinol-8 biosynthesis (eukaryotic) in Malonomonas rubra
Subsystem of 57040.0 (lanl/friendlyNets), a genome-scale metabolic model of Malonomonas rubra. It holds 3 reactions.
The model file names no subsystems; reactions are grouped by the subsystem or pathway that their identifiers have in BiGG, VMH, KEGG or MetaCyc, so a group may be only a fragment of its pathway.

- NADPH + O2 + H+ + 3-Octaprenyl-4-hydroxybenzoate -> 3,4-dihydroxy-5-all-trans-octaprenylbenzoate + H2O + NADP in the cytosol. RXN-9277 (EC 1.14.13.-), no gene assigned.
- S-Adenosyl-L-methionine + 3,4-dihydroxy-5-all-trans-octaprenylbenzoate -> S-Adenosyl-homocysteine + H+ + 3-(3,7,11,15,19,23-octamethyltetracosa-2,6,10,14,18,22-hexaenyl) -4-hydroxy-5-methoxy-benzoic acid in the cytosol. 3-octaprenyl-4,5-dihydroxybenzoate methyltransferase (EC 2.1.1.114), no gene assigned.
- 3-(3,7,11,15,19,23-octamethyltetracosa-2,6,10,14,18,22-hexaenyl) -4-hydroxy-5-methoxy-benzoic acid + H+ -> CO2 + 2-Octaprenyl-6-methoxyphenol in the cytosol. RXN-9283 (EC 4.1.1.-), no gene assigned.